One subsystem of filtered-Reactions.tbl (DriesClose/Validation-PaRMMoSaHN), a genome-scale metabolic model of an organism or community that the file does not name: 5 reactions and 1 gene.

- S-Adenosyl-L-methionine + Phospholipid olefinic fatty acid => H+ + S-Adenosyl-homocysteine + Phospholipid cyclopropane fatty acid in the cytosol. S-Adenosyl-L-methionine:unsaturated-phospholipid methyltransferase (cyclizing) (EC 2.1.1.79), encoded by BCPNCO_04645.
- 2 S-Adenosyl-L-methionine + phosphatidylethanolamine dihexadec-9enoyl => 3 H+ + 2 S-Adenosyl-homocysteine + cyclopropane phosphatidylethanolamine dihexadec-9,10-cyclo-anoyl in the cytosol. cyclopropane fatty acid synthase (Phosphatidylethanolamine, n-C16:0) (EC 2.1.1.79), encoded by BCPNCO_04645.
- 2 S-Adenosyl-L-methionine + Phosphatidylglycerol dihexadec-9-enoyl => 2 H+ + 2 S-Adenosyl-homocysteine + cyclopropane phosphatidylglycerol dihexadec-9,10-cyclo-anoyl in the cytosol. cyclopropane fatty acid synthase (Phosphatidylglycerol, n-C16:0) (EC 2.1.1.79), encoded by BCPNCO_04645.
- 2 S-Adenosyl-L-methionine + phosphatidylethanolamine dioctadec-11-enoyl => 3 H+ + 2 S-Adenosyl-homocysteine + cyclopropane phosphatidylethanolamine dioctadec-11,12-cyclo-anoyl in the cytosol. cyclopropane fatty acid synthase (Phosphatidylethanolamine, n-C18:0) (EC 2.1.1.79), encoded by BCPNCO_04645.
- 2 S-Adenosyl-L-methionine + Phosphatidylglycerol dioctadec-11-enoyl => 2 H+ + 2 S-Adenosyl-homocysteine + cyclopropane phosphatidylglycerol dioctadec-11,12-cyclo-anoyl in the cytosol. cyclopropane fatty acid synthase (Phosphatidylglycerol, n-C18:0) (EC 2.1.1.79), encoded by BCPNCO_04645.

Subsystem: sterculate biosynthesis